One subsystem of gapfilled (petemeng/metagenomics-best-practices), a genome-scale metabolic model of an organism or community that the file does not name: 6 reactions and 9 genes.
The model file names no subsystems; reactions are grouped by the subsystem or pathway that their identifiers have in BiGG, VMH, KEGG or MetaCyc, so a group may be only a fragment of its pathway.

- ADP [cytosol] + 4 H+ [periplasm] + Phosphate [cytosol] <=> ATP [cytosol] + H2O [cytosol] + 3 H+ [cytosol]. ATP synthase (four protons for one ATP) (periplasm) (EC 3.6.3.14), encoded by SGB_016__k141_3460_10.
- ATP [cytosol] + Calcium [extracellular space] + H2O [cytosol] => ADP [cytosol] + Calcium [cytosol] + H+ [cytosol] + Phosphate [cytosol]. Calcium transport via ABC system (EC 3.6.3.8), encoded by SGB_016__k141_12034_2.
- H+ + Menaquinone 8 + NADPH => Menaquinol 8 + NADP+ in the cytosol. NADPH Quinone Reductase (Menaquinone-8), encoded by SGB_016__k141_54823_39.
- 5 H+ + 3 NADH + Nitrite => 2 H2O + 3 NAD+ + Ammonium in the cytosol. Nitrite Reductase (NADH) (EC 1.7.1.15, 1.7.1.4), encoded by SGB_016__k141_14549_157 or SGB_016__k141_39106_42.
- Ubiquinone-8 + Succinate => Fumarate + Ubiquinol-8 in the cytosol. Succinate dehydrogenase (irreversible), encoded by SGB_016__k141_39106_47.
- H+ + NADPH + Oxidized thioredoxin => NADP+ + Reduced thioredoxin in the cytosol. Thioredoxin reductase (NADPH) (EC 1.6.4.5, 1.8.1.9), encoded by SGB_016__k141_25469_28 or SGB_016__k141_42489_42 or SGB_016__k141_57538_13.

Subsystem: Oxidative Phosphorylation